GDP-L-fucose biosynthesis I (from GDP-D-mannose) in an organism or community that the file does not name
Subsystem of akk_GCF_000020225.1 (Zhangjyfree/fast-mic-manuscript), a genome-scale metabolic model of an organism or community that the file does not name. It holds 4 reactions and 2 genes.

1. GDP-mannose 4,6-hydro-lyase (GDP-4-dehydro-6-deoxy-D-mannose-forming) (rxn00642_c0), EC 4.2.1.47
   GDP-mannose => H2O + GDP-4-dehydro-D-rhamnose  (cytosol)
   Genes: NC_010655_1_1251
   KEGG R00888; MetaNetX MNXR100377

2. GDP-L-fucose:NADP+ 4-oxidoreductase (3,5-epimerizing) (rxn03962_c0), EC 1.1.1.271
   NADP + GDP-L-fucose <=> H+ + NADPH + GDP-4-dehydro-D-rhamnose  (cytosol)
   Genes: NC_010655_1_1250
   KEGG R05692; MetaNetX MNXR100108

3. rxn04865 (rxn04865_c0), EC 1.1.1.271
   GDP-4-dehydro-D-rhamnose <=> GDP-4-keto-6-L-deoxygalactose  (cytosol)
   Genes: NC_010655_1_1250
   KEGG R07059; MetaNetX MNXR110768

4. rxn04866 (rxn04866_c0), EC 1.1.1.271
   H+ + NADPH + GDP-4-keto-6-L-deoxygalactose <=> NADP + GDP-L-fucose  (cytosol)
   Genes: NC_010655_1_1250
   KEGG R07060; MetaNetX MNXR110769